Path2Models BMID000000140505: Valine, leucine and isoleucine biosynthesis
Organism: Escherichia coli (strain B / REL606)
24 reactions and 33 genes.
The model assigns no subsystems; reactions are grouped by the KEGG pathway of their KEGG reaction, so a group may be only a fragment of its pathway. Arrows are two-way because the pipeline did not curate directions.

1. R03898 (MNXR15483_i), EC 4.2.1.35
   H2O + citraconate(2-) <-> D-erythro-3-methylmalate(2-)  (intracellular)
   Genes: ECB_00073 or ECB_00074
   KEGG R03898

2. (2R,3S)-3-methylmalate:NAD+ oxidoreductase (MNXR14719_i), EC 1.1.1.85, 1.1.1.n5
   NADH(2-) + CO(2) + 2-oxobutanoate <-> D-erythro-3-methylmalate(2-) + NAD(+)  (intracellular)
   Genes: ECB_00075
   KEGG R00994

3. 3-Isopropylmalate:NAD+ oxidoreductase (MNXR3132_i), EC 1.1.1.85
   H(+) + NADH(2-) + (2S)-2-isopropyl-3-oxosuccinate(2-) <-> NAD(+) + (2R,3S)-3-isopropylmalate(2-)  (intracellular)
   Genes: ECB_00075 or MetaCyc_GCQD_253_MONOMER
   KEGG R04426

4. 3-Isopropylmalate hydro-lyase (MNXR3133_i), EC 4.2.1.33
   (2R,3S)-3-isopropylmalate(2-) <-> 2-isopropylmaleate(2-) + H2O  (intracellular)
   Genes: ECB_00073 or ECB_00074 or MetaCyc_GCQD_252_MONOMER or MetaCyc_GCQD_251_MONOMER
   KEGG R04001

5. 2-Isopropylmalate hydro-lyase (MNXR3134_i), EC 4.2.1.33
   (2S)-2-isopropylmalate(2-) <-> 2-isopropylmaleate(2-) + H2O  (intracellular)
   Genes: ECB_00073 or ECB_00074 or MetaCyc_GCQD_252_MONOMER or MetaCyc_GCQD_251_MONOMER
   KEGG R03968

6. L-leucine:NAD+ oxidoreductase (deaminating) (MNXR5732_i), EC 1.4.1.9
   H(+) + NADH(2-) + NH4(+) + 4-methyl-2-oxopentanoate <-> L-leucine zwitterion + H2O + NAD(+)  (intracellular)
   Genes: ECB_03648
   KEGG R01088

7. L-Leucine:2-oxoglutarate aminotransferase (MNXR31792_i), EC 2.6.1.42, 2.6.1.6, 2.6.1.67
   4-methyl-2-oxopentanoate + L-glutamate <-> L-leucine zwitterion + 2-oxoglutarate  (intracellular)
   Genes: ECB_03648 or MetaCyc_GCQD_4187_MONOMER or MetaCyc_GCQD_3888_MONOMER
   KEGG R01090

8. L-Valine:2-oxoglutarate aminotransferase (MNXR32586_i), EC 2.6.1.42, 2.6.1.6
   3-methyl-2-oxobutanoate + L-glutamate <-> L-valine zwitterion + 2-oxoglutarate  (intracellular)
   Genes: ECB_03648 or ECB_02215 or ECB_03424 or MetaCyc_GCQD_3888_MONOMER
   KEGG R01214

9. L-Isoleucine:2-oxoglutarate aminotransferase (MNXR31743_i), EC 2.6.1.42, 2.6.1.67
   2-oxoglutarate + L-isoleucine zwitterion <-> (S)-3-methyl-2-oxovalerate + L-glutamate  (intracellular)
   Genes: ECB_03648 or MetaCyc_GCQD_3888_MONOMER
   KEGG R02199

10. (R)-2,3-Dihydroxy-3-methylpentanoate hydro-lyase (MNXR1536_i), EC 4.2.1.9
   H2O + (S)-3-methyl-2-oxovalerate <-> (2R,3R)-2,3-dihydroxy-3-methylpentanoate  (intracellular)
   Genes: ECB_03649 or MetaCyc_GCQD_3889_MONOMER
   KEGG R05070

11. (R)-2,3-Dihydroxy-3-methylpentanoate:NADP+ oxidoreductase (isomerizing) (MNXR15892_i), EC 1.1.1.86
   H(+) + (R)-3-hydroxy-3-methyl-2-oxopentanoate + NADPH <-> (2R,3R)-2,3-dihydroxy-3-methylpentanoate + NADP(+)  (intracellular)
   Genes: ECB_03652
   KEGG R05068

12. (R)-2,3-Dihydroxy-3-methylbutanoate:NADP+ oxidoreductase (isomerizing) (MNXR15675_i), EC 1.1.1.86
   H(+) + 3-hydroxy-3-methyl-2-oxobutanoate + NADPH <-> NADP(+) + 2,3-dihydroxy-3-methylbutanoate  (intracellular)
   Genes: ECB_03652
   KEGG R04440

13. 2,3-Dihydroxy-3-methylbutanoate hydro-lyase (MNXR1535_i), EC 4.2.1.9
   2,3-dihydroxy-3-methylbutanoate <-> H2O + 3-methyl-2-oxobutanoate  (intracellular)
   Genes: ECB_03649 or MetaCyc_GCQD_3889_MONOMER
   KEGG R01209, R04441

14. acetyl-CoA:3-methyl-2-oxobutanoate C-acetyltransferase (thioester-hydrolysing, carboxymethyl-forming) (MNXR3135_i), EC 2.3.3.13, 4.1.3.12
   H2O + acetyl-CoA(4-) + 3-methyl-2-oxobutanoate <-> H(+) + CoA + (2S)-2-isopropylmalate(2-)  (intracellular)
   Genes: ECB_00076 or MetaCyc_GCQD_254_MONOMER
   KEGG R01213

15. L-Valine:pyruvate aminotransferase (MNXR5342_i), EC 2.6.1.66
   3-methyl-2-oxobutanoate + L-alanine zwitterion <-> L-valine zwitterion + pyruvate  (intracellular)
   Genes: ECB_02215 or ECB_03424 or ECB_03648 or MetaCyc_GCQD_3659_MONOMER
   KEGG R01215

16. pyruvate:2-oxobutanoate acetaldehydetransferase (decarboxylating) (MNXR385_i), EC 2.2.1.6, 4.1.3.18
   H(+) + 2-oxobutanoate + pyruvate <-> (S)-2-hydroxy-2-ethyl-3-oxobutanoate + CO(2)  (intracellular)
   Genes: ECB_00079 or ECB_00080 or ECB_03554 or ECB_03555 or ECB_03646 or ECB_03647 or MetaCyc_GCQD_3789_MONOMER or MetaCyc_GCQD_3788_MONOMER or MetaCyc_GCQD_258_MONOMER or MetaCyc_GCQD_257_MONOMER or MetaCyc_GCQD_3887_MONOMER
   KEGG R08648

17. (S)-2-Aceto-2-hydroxybutanoate:NADP+ oxidoreductase (isomerizing) (MNXR15893_i), EC 1.1.1.86, 5.4.99.3
   (S)-2-hydroxy-2-ethyl-3-oxobutanoate <-> (R)-3-hydroxy-3-methyl-2-oxopentanoate  (intracellular)
   Genes: ECB_03652
   KEGG R05069

18. pyruvate:pyruvate acetaldehydetransferase (decarboxylating) (MNXR392_i), EC 2.2.1.6, 4.1.3.18
   H(+) + 2 pyruvate <-> CO(2) + 2-acetyllactate  (intracellular)
   Genes: ECB_00079 or ECB_00080 or ECB_03554 or ECB_03555 or ECB_03646 or ECB_03647 or MetaCyc_GCQD_3789_MONOMER or MetaCyc_GCQD_3788_MONOMER or MetaCyc_GCQD_258_MONOMER or MetaCyc_GCQD_257_MONOMER or MetaCyc_GCQD_3886_MONOMER or MetaCyc_GCQD_3887_MONOMER
   KEGG R00006, R00226

19. 2-Acetolactate methylmutase (MNXR6714_i), EC 1.1.1.86, 5.4.99.3
   3-hydroxy-3-methyl-2-oxobutanoate <-> 2-acetyllactate  (intracellular)
   Genes: ECB_03652
   KEGG R03052, R05071

20. R01652 (MNXR3962_i), EC 1.1.1.85
   H(+) + (2S)-2-isopropyl-3-oxosuccinate(2-) <-> CO(2) + 4-methyl-2-oxopentanoate  (intracellular)
   Genes: ECB_00075
   KEGG R01652

21. L-Valine:NAD+ oxidoreductase(deaminating) (MNXR14818_i), EC 1.4.1.23, 1.4.1.9
   H(+) + NADH(2-) + NH4(+) + 3-methyl-2-oxobutanoate <-> L-valine zwitterion + H2O + NAD(+)  (intracellular)
   Genes: ECB_02215 or ECB_03424 or ECB_03648
   KEGG R01434

22. L-Isoleucine:NAD+ oxidoreductase(deaminating) (MNXR14982_i), EC 1.4.1.9
   H2O + L-isoleucine zwitterion + NAD(+) <-> H(+) + NADH(2-) + NH4(+) + (S)-3-methyl-2-oxovalerate  (intracellular)
   Genes: ECB_03648
   KEGG R02196

23. L-threonine ammonia-lyase (2-oxobutanoate-forming) (MNXR5058_i), EC 4.3.1.19
   NH4(+) + 2-oxobutanoate <-> L-threonine zwitterion  (intracellular)
   Genes: ECB_02984 or ECB_03650 or MetaCyc_GCQD_3210_MONOMER or MetaCyc_GCQD_3890_MONOMER
   KEGG R00996

24. (R)-2-Methylmalate hydro-lyase (MNXR7636_i), EC 4.2.1.35
   H2O + citraconate(2-) <-> D-citramalate(2-)  (intracellular)
   Genes: ECB_00073 or ECB_00074
   KEGG R03896